Aminobenzoate degradation - Sphingobium sp. YBL2
KEGG pathway syb00627
Organism: Sphingobium sp. YBL2 (Prokaryotes > Bacteria > Alphaproteobacteria > Sphingobium)
The steps and any description are KEGG's general ones. This genome's genes are matched to them by orthology.
Only part of this genome's gene assignments is listed here.
Class: Metabolism > Xenobiotics biodegradation and metabolism

[Reactions]
Benzoyl phosphate => Benzoate. Benzoyl phosphate + H2O <=> Benzoate + Orthophosphate (R01421, EC 3.6.1.7). Catalysed by acylphosphatase: TZ53_18895.
2-Aminophenol => 2-Aminomuconate semialdehyde. 2-Aminophenol + Oxygen <=> 2-Aminomuconate semialdehyde (R05405, EC 1.13.11.74). Catalysed by 2-aminophenol/2-amino-5-chlorophenol 1,6-dioxygenase subunit beta: TZ53_02830.
Crotonoyl-CoA => (S)-3-Hydroxybutanoyl-CoA. (S)-3-Hydroxybutanoyl-CoA <=> Crotonoyl-CoA + H2O (R03026, EC 4.2.1.17). Catalysed by enoyl-CoA hydratase: TZ53_19940.
